Reactions with no subsystem in Bifidobacterium longum (strain NCC 2705) (part 2 of 3)
Subsystem of Path2Models BMID000000140459, a genome-scale metabolic model of Bifidobacterium longum (strain NCC 2705). It holds 482 reactions and 221 genes.

152. MNXR21404_i
   H(+) + N-acetylmuramoyl-L-alanyl-D-glutamyl-L-lysyl-D-alanine-diphosphoundecaprenyl-N-acetylglucosamine + NH4(+) ⇌ H(+) + N-acetylmuramoyl-L-alanyl-D-isoglutaminyl-L-lysyl-D-alanyl-diphosphoundecaprenyl-N-acetylglucosamine + H2O  (intracellular)

153. MNXR21403_i, EC 6.3.1.12
   H(+) + N-acetylmuramoyl-L-alanyl-D-isoglutaminyl-N-(β-D-asparatyl)-L-lysyl-D-alanine-diphosphoundecaprenyl-N-acetylglucosamine + ADP + phosphate ⇌ N-acetylmuramoyl-L-alanyl-D-isoglutaminyl-L-lysyl-D-alanyl-diphosphoundecaprenyl-N-acetylglucosamine + ATP + D-aspartate(1-)  (intracellular)

154. RXN-14033
   alpha-aminobutyric acid + H2O ⇌ 2-oxobutanoate + NH4(+) + 2 H(+)  (intracellular)
   Genes: MetaCyc_GI1E_1540_MONOMER

155. MNXR5580_i, EC 4.4.1.1
   NH4(+) + 2-oxobutanoate ⇌ L-homoserine zwitterion  (intracellular)
   Genes: MetaCyc_GI1E_1540_MONOMER

156. RXN-14049
   L-homoserine zwitterion ⇌ H(+) + 2-aminobut-2-enoate: C4H6NO2 + H2O  (intracellular)
   Genes: MetaCyc_GI1E_1540_MONOMER

157. RXN-14048
   L-cystathionine dizwitterion ⇌ H(+) + 2-aminobut-2-enoate: C4H6NO2 + L-cysteine zwitterion  (intracellular)
   Genes: MetaCyc_GI1E_1540_MONOMER

158. R02508, EC 2.5.1.48
   H(+) + succinate(2-) + cystathionine ⇌ L-cysteine zwitterion + O-succinyl-L-homoserinate(1-)  (intracellular)
   Genes: BL1155

159. MNXR21031_i
   (5-hydroxyindol-3-yl)acetaldehyde + L-cysteine zwitterion ⇌ 5-hydroxyindole thiazolidine carboxylate + H2O  (intracellular)

160. MNXR24160_i, EC 2.8.1.7
   L-cysteine zwitterion + an L-cysteine desulfurase ⇌ L-alanine zwitterion + an [L-cysteine desulfurase]-S-sulfanyl-L-cysteine  (intracellular)

161. MNXR22265_i
   AMP + an L-cysteine desulfurase + a thiocarboxy-adenylated-[ThiS-Protein] ⇌ an [L-cysteine desulfurase]-S-sulfanyl-L-cysteine + a carboxy-adenylated-[ThiS sulfur-carrier protein]  (intracellular)

162. MNXR24016_i
   a ThiI sulfur-carrier protein + AMP + a thiocarboxy-adenylated-[ThiS-Protein] ⇌ a [ThiI sulfur-carrier protein]-S-sulfanylcysteine + a carboxy-adenylated-[ThiS sulfur-carrier protein]  (intracellular)

163. MNXR49832_i, EC 2.8.1.7
   L-cysteine zwitterion + a [ThiI sulfur-carrier protein]-L-cysteine ⇌ a [ThiI sulfur-carrier protein]-S-sulfanylcysteine + L-alanine zwitterion  (intracellular)

164. MNXR61980_i, EC 2.3.1.46
   CoA + O-succinyl-L-homoserinate(1-) ⇌ L-homoserine zwitterion + succinyl-CoA  (intracellular)
   Genes: MetaCyc_GI1E_1045_MONOMER

165. MNXR64188_i, EC 6.2.1.4
   H(+) + CoA + succinate(2-) + GTP ⇌ GDP(2-) + phosphate + succinyl-CoA  (intracellular)
   Genes: MetaCyc_GI1E_399_MONOMER

166. MNXR63852_i, EC 2.3.1.61
   H(+) + a [2-oxoglutarate dehydrogenase E2 protein] N6-dihydrolipoyl-L-lysine + succinyl-CoA ⇌ CoA + a [2-oxoglutarate dehydrogenase E2 protein] N6-S-succinyldihydrolipoyl-L-lysine  (intracellular)

167. MNXR19607_i, EC 1.2.4.2
   2 H(+) + a [2-oxoglutarate dehydrogenase E2 protein] N6-lipoyl-L-lysine + 2-oxoglutarate ⇌ a [2-oxoglutarate dehydrogenase E2 protein] N6-S-succinyldihydrolipoyl-L-lysine + CO(2)  (intracellular)
   Genes: MetaCyc_GI1E_911_MONOMER

168. MNXR22886_i, EC 4.1.1.72
   H(+) + 3-methyl-2-oxobutanoate ⇌ CO(2) + isobutyraldehyde  (intracellular)

169. MNXR22890_i, EC 1.1.1.1
   H(+) + NADH(2-) + isobutyraldehyde ⇌ isobutanol + NAD(+)  (intracellular)
   Genes: MetaCyc_GI1E_758_MONOMER or MetaCyc_GI1E_1560_MONOMER

170. MNXR22345_i, EC 1.1.1.35
   H(+) + NADH(2-) + 3-[(3aS,4S,5R,7aS)-5-hydroxy-7a-methyl-1-oxo-octahydro-1H-inden-4-yl]-3-oxopropanoyl-CoA ⇌ NAD(+) + 3-[(3aS,4S,5R,7aS)-5-hydroxy-7a-methyl-1-oxo-octahydro-1H-inden-4-yl]-3-hydroxypropanoyl-CoA  (intracellular)

171. MNXR22344_i, EC 4.2.1.-
   H2O + (2E)-3-[(3aS,4S,5R,7aS)-5-hydroxy-7a-methyl-1-oxo-octahydro-1H-inden-4-yl]prop-2-enoyl-CoA ⇌ 3-[(3aS,4S,5R,7aS)-5-hydroxy-7a-methyl-1-oxo-octahydro-1H-inden-4-yl]-3-hydroxypropanoyl-CoA  (intracellular)

172. MNXR62675_i, EC 1.2.1.-
   H(+) + NADH(2-) + propanoyl-CoA ⇌ CoA + NAD(+) + propanal  (intracellular)

173. MNXR61473_i, EC 1.8.1.4
   H(+) + NADH(2-) + a [lipoyl-carrier protein] N6-lipoyl-L-lysine ⇌ a [lipoyl-carrier protein] N6-dihydrolipoyl-L-lysine + NAD(+)  (intracellular)
   Genes: MetaCyc_GI1E_742_MONOMER

174. MNXR22917_i, EC 1.8.1.4
   H(+) + NADH(2-) + a [2-oxoglutarate dehydrogenase E2 protein] N6-lipoyl-L-lysine ⇌ a [2-oxoglutarate dehydrogenase E2 protein] N6-dihydrolipoyl-L-lysine + NAD(+)  (intracellular)

175. Dihydrolipoamide:NAD+ oxidoreductase, EC 1.8.1.4
   H(+) + NADH(2-) + lipoamide ⇌ (R)-dihydrolipoamide + NAD(+)  (intracellular)
   Genes: MetaCyc_GI1E_742_MONOMER

176. (S)-Propane-1,2-diol:NAD+ oxidoreductase, EC 1.1.1.77
   H(+) + NADH(2-) + (S)-lactaldehyde ⇌ (S)-propane-1,2-diol + NAD(+)  (intracellular)
   Genes: MetaCyc_GI1E_1659_MONOMER

177. MNXR22914_i, EC 1.1.1.1
   H(+) + NADH(2-) + 3-methylthiopropanal ⇌ 3-methylthiopropanol + NAD(+)  (intracellular)
   Genes: MetaCyc_GI1E_758_MONOMER or MetaCyc_GI1E_1560_MONOMER

178. MNXR21503_i
   H(+) + NADH(2-) + 3-dehydrocholate ⇌ isocholate + NAD(+)  (intracellular)

179. Secondary_alcohol:NAD+ oxidoreductase, EC 1.1.1.1, 1.1.1.-
   H(+) + NADH(2-) + ketone ⇌ a secondary alcohol + NAD(+)  (intracellular)
   Genes: MetaCyc_GI1E_758_MONOMER or MetaCyc_GI1E_1560_MONOMER

180. MNXR21100_i, EC 1.1.1.1
   H(+) + NADH(2-) + 3-methoxy-4-hydroxyphenylglycolaldehyde ⇌ 3-methoxy-4-hydroxyphenylglycol + NAD(+)  (intracellular)
   Genes: MetaCyc_GI1E_758_MONOMER or MetaCyc_GI1E_1560_MONOMER

181. RXN66-478
   phytol + NAD(+) ⇌ phytenal: C20H38O + NADH(2-) + H(+)  (intracellular)
   Genes: MetaCyc_GI1E_758_MONOMER or MetaCyc_GI1E_1560_MONOMER

182. MNXR22348_i
   NADH(2-) + H2O ⇌ (6S)-6beta-hydroxy-1,4,5,6-tetrahydronicotinamide adenine dinucleotide  (intracellular)

183. MNXR22349_i
   NADH(2-) + H2O ⇌ (6R)-6beta-hydroxy-1,4,5,6-tetrahydronicotinamide adenine dinucleotide  (intracellular)

184. 3-Methylbutanol:NAD(P) oxidoreductase, EC 1.1.1.1, 1.1.1.265
   H(+) + NADH(2-) + 3-methylbutanal ⇌ isoamylol + NAD(+)  (intracellular)
   Genes: MetaCyc_GI1E_758_MONOMER or MetaCyc_GI1E_1560_MONOMER

185. MNXR22689_i, EC 1.1.1.1
   H(+) + NADH(2-) + 3-indoleglycolaldehyde ⇌ NAD(+) + indole-3-glycol  (intracellular)
   Genes: MetaCyc_GI1E_758_MONOMER or MetaCyc_GI1E_1560_MONOMER

186. MNXR23954_i, EC 1.3.1.9
   H(+) + NADH(2-) + a trans hexadecenoyl-[acp] ⇌ a palmitoyl-[acp] + NAD(+)  (intracellular)

187. MNXR37887_i, EC 3.1.2.14
   H2O + a palmitoyl-[acp] ⇌ H(+) + palmitate + holo-[acyl-carrier protein]  (intracellular)

188. MNXR37885_i, EC 2.3.1.41
   CO(2) + a 3-oxo-palmitoyl-[acp] + holo-[acyl-carrier protein] ⇌ a myristoyl-[acp] + a malonyl-[acp]  (intracellular)

189. MNXR23953_i, EC 1.3.1.9
   H(+) + NADH(2-) + a trans tetradec-2-enoyl-[acp] ⇌ a myristoyl-[acp] + NAD(+)  (intracellular)

190. MNXR23952_i, EC 1.3.1.9
   H(+) + NADH(2-) + a trans dodec-2-enoyl-[acp] ⇌ a dodecanoyl-[acp] + NAD(+)  (intracellular)

191. MNXR37884_i, EC 2.3.1.41
   CO(2) + a 3-oxo-myristoyl-[acp] + holo-[acyl-carrier protein] ⇌ a dodecanoyl-[acp] + a malonyl-[acp]  (intracellular)

192. MNXR37883_i, EC 2.3.1.41
   CO(2) + a 3-oxo-dodecanoyl-[acp] + holo-[acyl-carrier protein] ⇌ a decanoyl-[acp] + a malonyl-[acp]  (intracellular)

193. MNXR23951_i, EC 1.3.1.9
   H(+) + NADH(2-) + a trans-Δ2-decenoyl-[acp] ⇌ a decanoyl-[acp] + NAD(+)  (intracellular)

194. MNXR23950_i, EC 1.3.1.9
   H(+) + NADH(2-) + a trans oct-2-enoyl-[acp] ⇌ an octanoyl-[acp] + NAD(+)  (intracellular)

195. MNXR37882_i, EC 2.3.1.41
   CO(2) + a 3-oxo-decanoyl-[acp] + holo-[acyl-carrier protein] ⇌ an octanoyl-[acp] + a malonyl-[acp]  (intracellular)

196. MNXR37881_i, EC 2.3.1.41
   CO(2) + a 3-oxo-octanoyl-[acp] + holo-[acyl-carrier protein] ⇌ a malonyl-[acp] + a hexanoyl-[acp]  (intracellular)

197. MNXR37880_i, EC 2.3.1.41
   CO(2) + a 3-oxo-hexanoyl-[acp] + holo-[acyl-carrier protein] ⇌ a butyryl-[acp] + a malonyl-[acp]  (intracellular)

198. MNXR23948_i, EC 1.3.1.9
   H(+) + NADH(2-) + a crotonyl-[acp] ⇌ a butyryl-[acp] + NAD(+)  (intracellular)

199. MNXR22908_i, EC 1.1.1.1
   H(+) + NADH(2-) + 2-methylbutanal ⇌ 2-methylbutan-1-ol + NAD(+)  (intracellular)
   Genes: MetaCyc_GI1E_758_MONOMER or MetaCyc_GI1E_1560_MONOMER

200. MNXR23949_i, EC 1.3.1.9
   H(+) + NADH(2-) + a trans hex-2-enoyl-[acp] ⇌ a hexanoyl-[acp] + NAD(+)  (intracellular)

201. MNXR21032_i, EC 1.1.1.1
   H(+) + NADH(2-) + (5-hydroxyindol-3-yl)acetaldehyde ⇌ NAD(+) + 5-hydroxytryptophol  (intracellular)
   Genes: MetaCyc_GI1E_758_MONOMER or MetaCyc_GI1E_1560_MONOMER

202. RXN-13872
   NAD(+) ⇌ cyclic ADP-ribose: C15H20N5O13P2 + nicotinamide  (intracellular)

203. RXN-13873
   cyclic ADP-ribose: C15H20N5O13P2 + H2O ⇌ ADP-D-ribose + H(+)  (intracellular)

204. MNXR23934_i, EC 1.3.1.9
   H(+) + NADH(2-) + a trans-octadec-2-enoyl-[acp] ⇌ a stearoyl-[acp] + NAD(+)  (intracellular)

205. MNXR63775_i, EC 3.1.2.14
   H2O + a stearoyl-[acp] ⇌ H(+) + stearate + holo-[acyl-carrier protein]  (intracellular)

206. MNXR37888_i, EC 3.1.2.14
   H2O + a palmitoleoyl-[acp] ⇌ H(+) + holo-[acyl-carrier protein] + palmitoleate  (intracellular)

207. MNXR37315_i, EC 2.3.1.41
   a 3-oxo-cis-Δ7-tetradecenoyl-[acp] + CO(2) + holo-[acyl-carrier protein] ⇌ a cis-Δ5-dodecenoyl-[acp] + a malonyl-[acp]  (intracellular)

208. MNXR24132_i, EC 1.3.1.10
   H(+) + a trans-Δ3-cis-Δ5-dodecenoyl-[acp] + NADPH ⇌ a cis-Δ5-dodecenoyl-[acp] + NADP(+)  (intracellular)

209. primary_alcohol:NADP+ oxidoreductase, EC 1.1.1.2, 1.1.1.71
   H(+) + aldehyde + NADPH ⇌ NADP(+) + a primary alcohol  (intracellular)
   Genes: MetaCyc_GI1E_758_MONOMER or MetaCyc_GI1E_1560_MONOMER

210. MNXR37387_i, EC 1.1.2.8
   a primary alcohol + 2 an oxidized cytochrome c550 ⇌ aldehyde + 2 a reduced cytochrome c550  (intracellular)
   Genes: MetaCyc_GI1E_758_MONOMER or MetaCyc_GI1E_1560_MONOMER

211. alcohol:azurin oxidoreductase, EC 1.1.9.1
   a primary alcohol + an oxidized azurin ⇌ aldehyde + a reduced azurin  (intracellular)
   Genes: MetaCyc_GI1E_758_MONOMER or MetaCyc_GI1E_1560_MONOMER

212. MNXR37386_i, EC 1.1.2.7
   2 an oxidized cytochrome cL + a primary alcohol ⇌ 2 a reduced cytochrome cL + aldehyde  (intracellular)
   Genes: MetaCyc_GI1E_758_MONOMER or MetaCyc_GI1E_1560_MONOMER

213. 2-oxo-acid carboxy-lyase (aldehyde-forming), EC 4.1.1.1
   H(+) + a 2-oxocarboxylate ⇌ CO(2) + aldehyde  (intracellular)
   Genes: MetaCyc_GI1E_911_MONOMER

214. MNXR20389_i, EC 1.4.4.2
   glycine + a [glycine-cleavage complex H protein] N6-lipoyl-L-lysine ⇌ a [glycine-cleavage complex H protein] N6-aminomethyldihydrolipoyl-L-lysine + CO(2)  (intracellular)

215. MNXR64061_i, EC 6.4.1.3
   H(+) + 2-carboxyl-cerotoyl-CoA ⇌ hexacosanoyl-CoA + CO(2)  (intracellular)
   Genes: MetaCyc_GI1E_1517_MONOMER

216. MNXR62031_i, EC 4.1.1.41
   H(+) + (S)-methylmalonyl-CoA ⇌ CO(2) + propanoyl-CoA  (intracellular)
   Genes: MetaCyc_GI1E_1517_MONOMER

217. MNXR63862_i, EC 4.1.1.41
   H(+) + (R)-methylmalonyl-CoA ⇌ CO(2) + propanoyl-CoA  (intracellular)
   Genes: MetaCyc_GI1E_1517_MONOMER

218. MNXR3069_i, EC 1.1.1.42
   D-threo-isocitrate(3-) + NADP(+) ⇌ CO(2) + 2-oxoglutarate + NADPH  (intracellular)

219. MNXR3068_i, EC 1.1.1.286, 1.1.1.41
   D-threo-isocitrate(3-) + NAD(+) ⇌ NADH(2-) + CO(2) + 2-oxoglutarate  (intracellular)
   Genes: MetaCyc_GI1E_339_MONOMER

220. MNXR37316_i, EC 2.3.1.41
   a 3-oxo-cis-Δ9-hexadecenoyl-[acp] + CO(2) + holo-[acyl-carrier protein] ⇌ a cis-Δ7-tetradecenoyl-[acp] + a malonyl-[acp]  (intracellular)

221. MNXR20967_i, EC 1.3.1.10
   H(+) + a trans-Δ3-cis-Δ7-tetradecenoyl-[acp] + NADPH ⇌ a cis-Δ7-tetradecenoyl-[acp] + NADP(+)  (intracellular)

222. MNXR3146_i, EC 1.1.1.86
   H(+) + (S)-2-hydroxy-2-ethyl-3-oxobutanoate + NADPH ⇌ (2R,3R)-2,3-dihydroxy-3-methylpentanoate + NADP(+)  (intracellular)
   Genes: MetaCyc_GI1E_1204_MONOMER or MetaCyc_GI1E_1205_MONOMER

223. MNXR5632_i, EC 1.1.1.-, 1.1.1.42
   H(+) + oxalatosuccinate(3-) + NADPH ⇌ D-threo-isocitrate(3-) + NADP(+)  (intracellular)

224. MNXR444_i, EC 4.2.1.3
   H2O + cis-aconitate(3-) ⇌ D-threo-isocitrate(3-)  (intracellular)
   Genes: MetaCyc_GI1E_238_MONOMER

225. RXN-14047
   citrate ⇌ D-threo-isocitrate(3-)  (intracellular)
   Genes: MetaCyc_GI1E_238_MONOMER

226. MNXR20971_i, EC 1.3.1.10
   H(+) + a trans-Δ3-cis-Δ9-hexadecenoyl-[acp] + NADPH ⇌ NADP(+) + a palmitoleoyl-[acp]  (intracellular)

227. MNXR36778_i, EC 2.3.1.179
   a 3-oxo-cis-vaccenoyl-[acp] + CO(2) + holo-[acyl-carrier protein] ⇌ a palmitoleoyl-[acp] + a malonyl-[acp]  (intracellular)

228. MNXR36837_i, EC 2.3.1.41
   CO(2) + a 3-oxoacyl-[acp] + holo-[acyl-carrier protein] ⇌ a 2,3,4-saturated fatty acyl-[acp] + a malonyl-[acp]  (intracellular)

229. MNXR20330_i, EC 1.3.1.9
   H(+) + NADH(2-) + a trans-2-enoyl-[acyl-carrier protein] ⇌ a 2,3,4-saturated fatty acyl-[acp] + NAD(+)  (intracellular)

230. MNXR20331_i, EC 1.3.1.10
   H(+) + a trans-2-enoyl-[acyl-carrier protein] + NADPH ⇌ NADP(+) + a 2,3,4-saturated fatty acyl-[acp]  (intracellular)

231. MNXR23894_i
   H(+) + a cis-vaccen-2-enoyl-[acp] + NADPH ⇌ a cis-vaccenoyl-[acp] + NADP(+)  (intracellular)

232. MNXR37890_i, EC 3.1.2.14
   H(+) + cis-vaccenate + holo-[acyl-carrier protein] ⇌ a cis-vaccenoyl-[acp] + H2O  (intracellular)

233. MNXR20512_i, EC 1.2.1.50
   H(+) + acyl-CoA + NADPH ⇌ CoA + NADP(+) + long-chain aldehydes  (intracellular)
   Genes: MetaCyc_GI1E_1191_MONOMER

234. MNXR62155_i, EC 1.2.1.50
   H(+) + acyl-CoA + NADPH ⇌ CoA + NADP(+) + a very-long-chain aldehyde  (intracellular)
   Genes: MetaCyc_GI1E_1191_MONOMER

235. MNXR64075_i, EC 1.1.1.100
   H(+) + a cis,cis-delta11,23-3-oxo-C42:2-[acp] + NADPH ⇌ a cis,cis-delta11,23-3-hydroxyC42:2-[acp] + NADP(+)  (intracellular)
   Genes: MetaCyc_GI1E_912_MONOMER or MetaCyc_GI1E_1190_MONOMER

236. MNXR23874_i, EC 1.1.1.100
   H(+) + NADPH + a 3-oxo-dodecanoyl-[acp] ⇌ a (R)-3-hydroxydodecanoyl-[acp] + NADP(+)  (intracellular)
   Genes: MetaCyc_GI1E_912_MONOMER or MetaCyc_GI1E_1190_MONOMER

237. MNXR23875_i, EC 4.2.1.59
   H2O + a trans dodec-2-enoyl-[acp] ⇌ a (R)-3-hydroxydodecanoyl-[acp]  (intracellular)

238. MNXR64058_i, EC 1.1.1.100
   H(+) + a cis,cis-delta5,17-3-oxo-C36:2-[acp] + NADPH ⇌ a cis,cis-delta5,17-3-hydroxyC36:2[acp] + NADP(+)  (intracellular)
   Genes: MetaCyc_GI1E_912_MONOMER or MetaCyc_GI1E_1190_MONOMER

239. MNXR64025_i, EC 1.1.1.100
   H(+) + a cis,cis-delta17,35-3-oxo-C54:2-[acp] + NADPH ⇌ a cis,cis-delta17,35-3-hydroxyC54:2-[acp] + NADP(+)  (intracellular)
   Genes: MetaCyc_GI1E_912_MONOMER or MetaCyc_GI1E_1190_MONOMER

240. MNXR23871_i, EC 1.1.1.100
   H(+) + NADPH + a 3-oxo-decanoyl-[acp] ⇌ NADP(+) + an (R)-3-hydroxydecanoyl-[acp]  (intracellular)
   Genes: MetaCyc_GI1E_912_MONOMER or MetaCyc_GI1E_1190_MONOMER

241. MNXR20342_i, EC 4.2.1.59
   H2O + a trans-Δ2-decenoyl-[acp] ⇌ an (R)-3-hydroxydecanoyl-[acp]  (intracellular)

242. MNXR64037_i, EC 1.1.1.100
   H(+) + a cis,cis-delta9,21-3-oxo-C40:2-[acp] + NADPH ⇌ a cis,cis-delta9,21-3-hydroxyC40:2-[acp] + NADP(+)  (intracellular)
   Genes: MetaCyc_GI1E_912_MONOMER or MetaCyc_GI1E_1190_MONOMER

243. MNXR23868_i, EC 1.1.1.100
   H(+) + NADPH + a 3-oxo-octanoyl-[acp] ⇌ a (R)-3-hydroxyoctanoyl-[acp] + NADP(+)  (intracellular)
   Genes: MetaCyc_GI1E_912_MONOMER or MetaCyc_GI1E_1190_MONOMER

244. MNXR20007_i, EC 4.2.1.59
   H2O + a trans oct-2-enoyl-[acp] ⇌ a (R)-3-hydroxyoctanoyl-[acp]  (intracellular)

245. MNXR24442_i, EC 1.1.1.100
   NADPH + a 3-oxo-behenoyl-[acp] ⇌ NADP(+) + a (R)-3-hydroxybehenoyl-[acp]  (intracellular)
   Genes: MetaCyc_GI1E_912_MONOMER or MetaCyc_GI1E_1190_MONOMER

246. MNXR64011_i, EC 1.1.1.100
   H(+) + a cis,cis-delta13,31-3-oxo-C50:2-[acp] + NADPH ⇌ a cis,cis-delta13,31-3-hydroxy C50:2-[acp] + NADP(+)  (intracellular)
   Genes: MetaCyc_GI1E_912_MONOMER or MetaCyc_GI1E_1190_MONOMER

247. MNXR24130_i, EC 1.1.1.100
   H(+) + a 3-oxo-cis-Δ5-dodecenoyl-[acp] + NADPH ⇌ a 3R-hydroxy cis Δ5-dodecenoyl-[acp] + NADP(+)  (intracellular)
   Genes: MetaCyc_GI1E_912_MONOMER or MetaCyc_GI1E_1190_MONOMER

248. MNXR24131_i, EC 4.2.1.59
   a trans-Δ3-cis-Δ5-dodecenoyl-[acp] + H2O ⇌ a 3R-hydroxy cis Δ5-dodecenoyl-[acp]  (intracellular)

249. MNXR23878_i, EC 1.1.1.100
   H(+) + NADPH + a 3-oxo-myristoyl-[acp] ⇌ NADP(+) + an (3R)-3-hydroxymyristoyl-[acp]  (intracellular)
   Genes: MetaCyc_GI1E_912_MONOMER or MetaCyc_GI1E_1190_MONOMER

250. MNXR23879_i, EC 4.2.1.59
   H2O + a trans tetradec-2-enoyl-[acp] ⇌ an (3R)-3-hydroxymyristoyl-[acp]  (intracellular)

251. MNXR64052_i, EC 1.1.1.100
   H(+) + a cis-delta7-3-oxo-C26:1-[acp] + NADPH ⇌ a cis-delta7-3-hydroxyC26:1-[acp] + NADP(+)  (intracellular)
   Genes: MetaCyc_GI1E_912_MONOMER or MetaCyc_GI1E_1190_MONOMER

252. MNXR64073_i, EC 1.1.1.100
   H(+) + a cis,cis-delta9,27-3-oxo-C46:2-[acp] + NADPH ⇌ a cis,cis-delta9,27-3-hydroxyC46:2-[acp] + NADP(+)  (intracellular)
   Genes: MetaCyc_GI1E_912_MONOMER or MetaCyc_GI1E_1190_MONOMER

253. MNXR64065_i, EC 1.1.1.100
   H(+) + a cis,cis-delta15,27-3-oxo-C46:2-[acp] + NADPH ⇌ a cis,cis-delta15,27-3-hydroxyC46:2-[acp] + NADP(+)  (intracellular)
   Genes: MetaCyc_GI1E_912_MONOMER or MetaCyc_GI1E_1190_MONOMER

254. MNXR64059_i, EC 1.1.1.100
   H(+) + a cis,cis-delta19,37-3-oxo-C56:2-[acp] + NADPH ⇌ a cis,cis-delta19,37-3-hydroxy-C56:2-[acp] + NADP(+)  (intracellular)
   Genes: MetaCyc_GI1E_912_MONOMER or MetaCyc_GI1E_1190_MONOMER

255. MNXR64051_i, EC 1.1.1.100
   H(+) + a cis-delta15-3-oxo-C34:1-[acp] + NADPH ⇌ a cis-delta15-3-hydroxyC34:1-[acp] + NADP(+)  (intracellular)
   Genes: MetaCyc_GI1E_912_MONOMER or MetaCyc_GI1E_1190_MONOMER

256. MNXR64039_i, EC 1.1.1.100
   H(+) + a cis-delta13-3-oxo-C32:1-[acp] + NADPH ⇌ a cis-delta13-3-hydroxyC32:1-[acp] + NADP(+)  (intracellular)
   Genes: MetaCyc_GI1E_912_MONOMER or MetaCyc_GI1E_1190_MONOMER

257. MNXR23888_i, EC 1.1.1.100
   H(+) + a 3-oxo-petroslinoyl-[acp] + NADPH ⇌ a (R)-3-hydroxypetroselinoyl-[acp] + NADP(+)  (intracellular)
   Genes: MetaCyc_GI1E_912_MONOMER or MetaCyc_GI1E_1190_MONOMER

258. MNXR21506_i, EC 1.1.1.100
   H(+) + a 3-oxo-glutaryl-[acp] methyl ester + NADPH ⇌ a 3R-hydroxyglutaryl-[acp] methyl ester + NADP(+)  (intracellular)
   Genes: MetaCyc_GI1E_912_MONOMER or MetaCyc_GI1E_1190_MONOMER

259. MNXR64079_i, EC 1.1.1.100
   H(+) + a cis,cis-delta17,29-3-oxo-C48:2-[acp] + NADPH ⇌ a cis,cis-delta17,29-3-hydroxyC48:2-[acp] + NADP(+)  (intracellular)
   Genes: MetaCyc_GI1E_912_MONOMER or MetaCyc_GI1E_1190_MONOMER

260. MNXR64035_i, EC 1.1.1.100
   H(+) + a cis-delta9-3-oxo-C28:1-[acp] + NADPH ⇌ a cis-delta9-3-hydroxyC28:1-[acp] + NADP(+)  (intracellular)
   Genes: MetaCyc_GI1E_912_MONOMER or MetaCyc_GI1E_1190_MONOMER

261. MNXR64021_i, EC 1.1.1.100
   H(+) + a cis-delta11-3-oxo-C30:1-[acp] + NADPH ⇌ a cis-delta11-3-hydroxyC30:1-[acp] + NADP(+)  (intracellular)
   Genes: MetaCyc_GI1E_912_MONOMER or MetaCyc_GI1E_1190_MONOMER

262. MNXR23882_i, EC 1.1.1.100
   H(+) + NADPH + a 3-oxo-palmitoyl-[acp] ⇌ an (R)-3-hydroxypalmitoyl-[acp] + NADP(+)  (intracellular)
   Genes: MetaCyc_GI1E_912_MONOMER or MetaCyc_GI1E_1190_MONOMER

263. MNXR20008_i, EC 4.2.1.59
   H2O + a trans hexadecenoyl-[acp] ⇌ an (R)-3-hydroxypalmitoyl-[acp]  (intracellular)

264. MNXR64043_i, EC 1.1.1.100
   H(+) + a cis-delta21-3-oxo-C40:1-[acp] + NADPH ⇌ a cis-delta21-3-hydroxyC40:1-[acp] + NADP(+)  (intracellular)
   Genes: MetaCyc_GI1E_912_MONOMER or MetaCyc_GI1E_1190_MONOMER

265. MNXR64012_i, EC 1.1.1.100
   H(+) + a cis-delta19-3-oxo-C38:1-[acp] + NADPH ⇌ a cis-delta19-3-hydroxyC38:1-[acp] + NADP(+)  (intracellular)
   Genes: MetaCyc_GI1E_912_MONOMER or MetaCyc_GI1E_1190_MONOMER

266. MNXR64031_i, EC 1.1.1.100
   H(+) + a cis,cis-delta13,25-3-oxo-C44:2-[acp] + NADPH ⇌ a cis,cis-delta13,25-3-hydroxyC44:2-[acp] + NADP(+)  (intracellular)
   Genes: MetaCyc_GI1E_912_MONOMER or MetaCyc_GI1E_1190_MONOMER

267. MNXR23892_i, EC 1.1.1.100
   H(+) + a 3-oxo-cis-vaccenoyl-[acp] + NADPH ⇌ a (R)-3-hydroxy-cis-vaccenoyl-[acp] + NADP(+)  (intracellular)
   Genes: MetaCyc_GI1E_912_MONOMER or MetaCyc_GI1E_1190_MONOMER

268. MNXR23893_i, EC 4.2.1.59
   a (R)-3-hydroxy-cis-vaccenoyl-[acp] ⇌ a cis-vaccen-2-enoyl-[acp] + H2O  (intracellular)

269. MNXR20965_i, EC 1.1.1.100
   H(+) + a 3-oxo-cis-Δ7-tetradecenoyl-[acp] + NADPH ⇌ a 3R-hydroxy cis Δ7-tetradecenoyl-[acp] + NADP(+)  (intracellular)
   Genes: MetaCyc_GI1E_912_MONOMER or MetaCyc_GI1E_1190_MONOMER

270. MNXR20966_i, EC 4.2.1.59
   a 3R-hydroxy cis Δ7-tetradecenoyl-[acp] ⇌ a trans-Δ3-cis-Δ7-tetradecenoyl-[acp] + H2O  (intracellular)

271. MNXR64091_i, EC 1.1.1.100
   H(+) + a cis,cis-delta19,31-3-oxo-C50:2-[acp] + NADPH ⇌ a cis,cis-delta19,31-3-hydroxyC50:2-[acp] + NADP(+)  (intracellular)
   Genes: MetaCyc_GI1E_912_MONOMER or MetaCyc_GI1E_1190_MONOMER

272. MNXR64085_i, EC 1.1.1.100
   H(+) + a cis,cis-delta11,29-3-oxo-C48:2-[acp] + NADPH ⇌ a cis,cis-delta11,29-3-hydroxy C48:2-[acp] + NADP(+)  (intracellular)
   Genes: MetaCyc_GI1E_912_MONOMER or MetaCyc_GI1E_1190_MONOMER

273. MNXR64074_i, EC 1.1.1.100
   H(+) + a cis,cis-delta21,39-3-oxo-C58:2-[acp] + NADPH ⇌ a cis,cis-delta21,39-3-hydroxyC58:2-[acp] + NADP(+)  (intracellular)
   Genes: MetaCyc_GI1E_912_MONOMER or MetaCyc_GI1E_1190_MONOMER

274. MNXR64040_i, EC 1.1.1.100
   H(+) + a cis,cis-delta7,19-3-oxo-C38:2-[acp] + NADPH ⇌ a cis,cis-delta7,19-3-hydroxyC38:2-[acp] + NADP(+)  (intracellular)
   Genes: MetaCyc_GI1E_912_MONOMER or MetaCyc_GI1E_1190_MONOMER

275. MNXR21510_i, EC 1.1.1.100
   H(+) + a 3-oxo-pimelyl-[acp] methyl ester + NADPH ⇌ a 3R-hydroxypimelyl-[acp] methyl ester + NADP(+)  (intracellular)
   Genes: MetaCyc_GI1E_912_MONOMER or MetaCyc_GI1E_1190_MONOMER

276. MNXR19616_i, EC 1.1.1.100
   H(+) + NADPH + a 3-oxoacyl-[acp] ⇌ NADP(+) + a (3R)-3-hydroxyacyl-[acyl-carrier protein]  (intracellular)
   Genes: MetaCyc_GI1E_912_MONOMER or MetaCyc_GI1E_1190_MONOMER

277. MNXR19611_i, EC 4.2.1.59
   H2O + a trans-2-enoyl-[acyl-carrier protein] ⇌ a (3R)-3-hydroxyacyl-[acyl-carrier protein]  (intracellular)

278. MNXR64024_i, EC 1.1.1.100
   H(+) + a cis,cis-delta5,23-3-oxo-C42:2-[acp] + NADPH ⇌ a cis,cis-delta5,23-3-hydroxyC42:2-[acp] + NADP(+)  (intracellular)
   Genes: MetaCyc_GI1E_912_MONOMER or MetaCyc_GI1E_1190_MONOMER

279. MNXR64017_i, EC 1.1.1.100
   H(+) + a cis,cis-delta15,33-3-oxo-C52:2-[acp] + NADPH ⇌ a cis,cis-delta15,33-3-hydroxy C52:2-[acp] + NADP(+)  (intracellular)
   Genes: MetaCyc_GI1E_912_MONOMER or MetaCyc_GI1E_1190_MONOMER

280. MNXR23932_i, EC 1.1.1.100
   H(+) + a 3-oxo-stearoyl-[acp] + NADPH ⇌ a (R)-3-hydroxystearoyl-[acp] + NADP(+)  (intracellular)

281. MNXR23933_i, EC 4.2.1.59
   a trans-octadec-2-enoyl-[acp] + H2O ⇌ a (R)-3-hydroxystearoyl-[acp]  (intracellular)

282. MNXR64080_i, EC 1.1.1.100
   H(+) + a cis-delta5-3-oxo-C24:1-[acp] + NADPH ⇌ a cis-delta5-3-hydroxyC24:1-[acp] + NADP(+)  (intracellular)

283. MNXR64056_i, EC 1.1.1.100
   H(+) + a cis,cis-delta7,25-3-oxo-C44:2-[acp] + NADPH ⇌ a cis,cis-delta7,25-3-hydroxyC44:2-[acp] + NADP(+)  (intracellular)
   Genes: MetaCyc_GI1E_912_MONOMER or MetaCyc_GI1E_1190_MONOMER

284. MNXR62742_i, EC 1.1.1.100
   H(+) + NADPH + a 3-oxo-docosapentaenoyl [acp] ⇌ NADP(+) + 3R-hydroxy-docosapentaenoyl [acp]  (intracellular)

285. MNXR20969_i, EC 1.1.1.100
   H(+) + a 3-oxo-cis-Δ9-hexadecenoyl-[acp] + NADPH ⇌ a 3R-hydroxy cis Δ9-hexadecenoyl-[acp] + NADP(+)  (intracellular)

286. MNXR20970_i, EC 4.2.1.59
   a 3R-hydroxy cis Δ9-hexadecenoyl-[acp] ⇌ a trans-Δ3-cis-Δ9-hexadecenoyl-[acp] + H2O  (intracellular)

287. MNXR23864_i, EC 1.1.1.100
   H(+) + NADPH + a 3-oxo-hexanoyl-[acp] ⇌ an (R)-3-hydroxyhexanoyl-[acp] + NADP(+)  (intracellular)

288. MNXR23865_i, EC 4.2.1.59
   H2O + a trans hex-2-enoyl-[acp] ⇌ an (R)-3-hydroxyhexanoyl-[acp]  (intracellular)

289. MNXR64086_i, EC 1.1.1.100
   H(+) + a cis-delta17-3-oxo-C36:1-[acp] + NADPH ⇌ a cis-delta17-3-hydroxyC36:1-[acp] + NADP(+)  (intracellular)

290. MNXR62733_i, EC 1.1.1.100
   H(+) + NADPH + 3-oxo-eicosatrienoyl-CoA ⇌ NADP(+) + 3-hydroxy-eicosatrienoyl-CoA  (intracellular)
   Genes: MetaCyc_GI1E_912_MONOMER or MetaCyc_GI1E_1190_MONOMER

291. MNXR23861_i, EC 1.1.1.100
   H(+) + NADPH + an acetoacetyl-[acp] ⇌ NADP(+) + a (R)-3-hydroxybutanoyl-[acp]  (intracellular)
   Genes: MetaCyc_GI1E_912_MONOMER or MetaCyc_GI1E_1190_MONOMER

292. MNXR20006_i, EC 4.2.1.59
   H2O + a crotonyl-[acp] ⇌ a (R)-3-hydroxybutanoyl-[acp]  (intracellular)

293. MNXR62989_i, EC 1.1.1.100
   H(+) + NADPH + 3-oxo-docosapentaenoyl-CoA ⇌ NADP(+) + 3-hydroxy-docosapentaenoyl-CoA  (intracellular)
   Genes: MetaCyc_GI1E_912_MONOMER or MetaCyc_GI1E_1190_MONOMER

294. MNXR37931_i
   a cis-Δ3-decenoyl-[acp] + a malonyl-[acp] ⇌ a 3-oxo-cis-Δ5-dodecenoyl-[acp] + CO(2) + holo-[acyl-carrier protein]  (intracellular)

295. MNXR63788_i, EC 2.3.1.41
   H(+) + a palmitoyl-[acp] + malonyl-CoA ⇌ a 3-oxo-stearoyl-[acp] + CoA + CO(2)  (intracellular)

296. MNXR62608_i, EC 4.1.1.32
   CO(2) + phosphoenolpyruvate + IDP ⇌ ITP(3-) + oxaloacetate  (intracellular)
   Genes: MetaCyc_GI1E_1277_MONOMER

297. MNXR24112_i, EC 1.2.4.1
   H(+) + pyruvate + a [pyruvate dehydrogenase E2 protein] N6-lipoyl-L-lysine ⇌ CO(2) + a [pyruvate dehydrogenase E2 protein] N6-S-acetyldihydrolipoyl-L-lysine  (intracellular)

298. R09094
   H(+) + formate ⇌ CO(2) + H2  (intracellular)

299. R03758, EC 1.1.1.103
   2 H(+) + L-2-amino-3-oxobutanoate ⇌ ammonioacetone + CO(2)  (intracellular)

300. pyruvate carboxy-lyase (acetaldehyde-forming), EC 4.1.1.1, 4.1.1.7, 4.1.1.72, 4.1.1.74, 4.1.1.82
   H(+) + pyruvate ⇌ CO(2) + acetaldehyde  (intracellular)
   Genes: MetaCyc_GI1E_911_MONOMER

301. MNXR63926_i, EC 1.11.1.15
   thioredoxin + alkyl hydroperoxide ⇌ thioredoxin disulfide + H2O + a primary alcohol  (intracellular)
   Genes: MetaCyc_GI1E_486_MONOMER or MetaCyc_GI1E_1287_MONOMER

302. MNXR61450_i, EC 1.11.1.15
   [protein]-disulfide + H2O + a primary alcohol ⇌ alkyl hydroperoxide + 2 peptidyl-cysteine  (intracellular)
   Genes: MetaCyc_GI1E_1287_MONOMER

303. 2'-Deoxyribonucleoside diphosphate:oxidized-thioredoxin 2'-oxidoreductase, EC 1.17.4.1
   thioredoxin + ribonucleoside diphosphate ⇌ thioredoxin disulfide + H2O + 2'-deoxyribonucleoside diphosphate  (intracellular)
   Genes: MetaCyc_GI1E_1343_MONOMER or MetaCyc_GI1E_1344_MONOMER

304. MNXR64198_i
   thioredoxin ⇌ thioredoxin disulfide + 2 e(-)  (intracellular)

305. MNXR63596_i, EC 1.8.4.11
   thioredoxin + a protein-L-methionine-(S)-S-oxide ⇌ thioredoxin disulfide + H2O + L-methionine zwitterion  (intracellular)
   Genes: MetaCyc_GI1E_1241_MONOMER

306. MNXR61744_i, EC 3.4.11.18
   H2O + a protein with N-terminal methionine ⇌ L-methionine zwitterion + a peptide  (intracellular)
   Genes: MetaCyc_GI1E_1717_MONOMER

307. MNXR61747_i, EC 3.4.11.5
   L-proline + a peptide ⇌ a L-prolyl peptide + H2O  (intracellular)
   Genes: MetaCyc_GI1E_592_MONOMER

308. MNXR61739_i, EC 3.4.11.1, 3.4.11.14, 3.4.11.16, 3.4.11.9, 3.4.16.5, 3.4.17.1, 3.4.17.18, 3.4.17.19
   H2O + a peptide ⇌ an L-amino acid + a peptide  (intracellular)
   Genes: MetaCyc_GI1E_192_MONOMER or MetaCyc_GI1E_999_MONOMER or MetaCyc_GI1E_1413_MONOMER

309. MNXR61741_i, EC 3.4.11.-, 3.4.11.13, 3.4.11.22, 3.4.11.23
   H2O + protein polypeptide chain ⇌ an L-amino acid + a peptide  (intracellular)
   Genes: MetaCyc_GI1E_999_MONOMER or MetaCyc_GI1E_1413_MONOMER

310. MNXR61742_i, EC 3.4.11.15, 3.4.11.20, 3.4.11.21, 3.4.11.3, 3.4.11.6, 3.4.18.1, 3.4.21.-, 3.4.21.1, 3.4.21.10, 3.4.21.100, 3.4.21.102, 3.4.21.103, 3.4.21.106, 3.4.21.107, 3.4.21.108, 3.4.21.109, 3.4.21.112, 3.4.21.117, 3.4.21.118, 3.4.21.12, 3.4.21.19, 3.4.21.2, 3.4.21.20, 3.4.21.25, 3.4.21.26, 3.4.21.3, 3.4.21.34, 3.4.21.35, 3.4.21.36, 3.4.21.37, 3.4.21.39, 3.4.21.4, 3.4.21.48, 3.4.21.49, 3.4.21.50, 3.4.21.53, 3.4.21.57, 3.4.21.59, 3.4.21.61, 3.4.21.62, 3.4.21.63, 3.4.21.64, 3.4.21.65, 3.4.21.66, 3.4.21.67, 3.4.21.70, 3.4.21.71, 3.4.21.76, 3.4.21.78, 3.4.21.79, 3.4.21.80, 3.4.21.81, 3.4.21.82, 3.4.21.90, 3.4.21.91, 3.4.21.92, 3.4.21.93, 3.4.21.94, 3.4.21.96, 3.4.21.97, 3.4.21.99, 3.4.22.1, 3.4.22.10, 3.4.22.15, 3.4.22.16, 3.4.22.2, 3.4.22.25, 3.4.22.27, 3.4.22.3, 3.4.22.30, 3.4.22.31, 3.4.22.32, 3.4.22.33, 3.4.22.34, 3.4.22.35, 3.4.22.37, 3.4.22.38, 3.4.22.39, 3.4.22.41, 3.4.22.42, 3.4.22.43, 3.4.22.44, 3.4.22.46, 3.4.22.47, 3.4.22.48, 3.4.22.50, 3.4.22.51, 3.4.22.52, 3.4.22.6, 3.4.22.67, 3.4.22.7, 3.4.22.8, 3.4.23.1, 3.4.23.12, 3.4.23.16, 3.4.23.18, 3.4.23.19, 3.4.23.2, 3.4.23.20, 3.4.23.21, 3.4.23.22, 3.4.23.23, 3.4.23.24, 3.4.23.25, 3.4.23.26, 3.4.23.28, 3.4.23.29, 3.4.23.3, 3.4.23.30, 3.4.23.31, 3.4.23.32, 3.4.23.34, 3.4.23.40, 3.4.23.41, 3.4.23.42, 3.4.23.44, 3.4.23.47, 3.4.23.49, 3.4.23.5, 3.4.24.1, 3.4.24.11, 3.4.24.12, 3.4.24.15, 3.4.24.17, 3.4.24.18, 3.4.24.20, 3.4.24.21, 3.4.24.22, 3.4.24.23, 3.4.24.24, 3.4.24.25, 3.4.24.26, 3.4.24.27, 3.4.24.28, 3.4.24.29, 3.4.24.30, 3.4.24.31, 3.4.24.33, 3.4.24.34, 3.4.24.35, 3.4.24.36, 3.4.24.37, 3.4.24.38, 3.4.24.39, 3.4.24.40, 3.4.24.41, 3.4.24.42, 3.4.24.43, 3.4.24.44, 3.4.24.45, 3.4.24.46, 3.4.24.47, 3.4.24.48, 3.4.24.49, 3.4.24.50, 3.4.24.51, 3.4.24.52, 3.4.24.53, 3.4.24.54, 3.4.24.6, 3.4.24.60, 3.4.24.61, 3.4.24.62, 3.4.24.63, 3.4.24.65, 3.4.24.66, 3.4.24.67, 3.4.24.69, 3.4.24.72, 3.4.24.73, 3.4.24.74, 3.4.24.78, 3.4.24.81, 3.4.24.83, 3.4.24.85, 3.4.25.1, 5.3.4.1
   protein polypeptide chain ⇌ a peptide  (intracellular)
   Genes: MetaCyc_GI1E_10_MONOMER or MetaCyc_GI1E_610_MONOMER

311. MNXR61807_i, EC 3.4.24.-, 3.4.24.55, 3.4.24.76, 3.4.24.77
   H2O + protein polypeptide chain ⇌ a peptide  (intracellular)
   Genes: MetaCyc_GI1E_10_MONOMER

312. MNXR61757_i, EC 3.4.14.5
   H2O + polypeptide ⇌ a peptide + dipeptide  (intracellular)
   Genes: MetaCyc_GI1E_1255_MONOMER

313. MNXR61801_i, EC 3.4.23.43
   a cleaved type IV prepillin + a peptide ⇌ a type IV prepillin  (intracellular)
   Genes: MetaCyc_GI1E_1164_MONOMER

314. MNXR61767_i, EC 3.4.19.3, 3.4.19.6
   H2O + a 5-oxoprolyl-peptide ⇌ a peptide + 5-oxo-L-prolinate  (intracellular)
   Genes: MetaCyc_GI1E_1001_MONOMER

315. MNXR61786_i, EC 3.4.21.89
   H2O + a peptide with a leader sequence ⇌ a leader sequence + a peptide  (intracellular)
   Genes: MetaCyc_GI1E_953_MONOMER